One subsystem of Path2Models BMID000000141216, a genome-scale metabolic model of Sulfurimonas denitrificans (strain ATCC 33889 / DSM 1251): 24 reactions and 20 genes.
The model assigns no subsystems; reactions are grouped by the KEGG pathway of their KEGG reaction, so a group may be only a fragment of its pathway. Arrows are two-way because the pipeline did not curate directions.

1. R03898, EC 4.2.1.35
   H2O + citraconate(2-) ⇌ D-erythro-3-methylmalate(2-)  (intracellular)
   Genes: Suden_1102 or Suden_2017
   KEGG R03898

2. (2R,3S)-3-methylmalate:NAD+ oxidoreductase, EC 1.1.1.85, 1.1.1.n5
   NADH(2-) + CO(2) + 2-oxobutanoate ⇌ D-erythro-3-methylmalate(2-) + NAD(+)  (intracellular)
   Genes: Suden_1101
   KEGG R00994

3. 3-Isopropylmalate:NAD+ oxidoreductase, EC 1.1.1.85
   H(+) + NADH(2-) + (2S)-2-isopropyl-3-oxosuccinate(2-) ⇌ NAD(+) + (2R,3S)-3-isopropylmalate(2-)  (intracellular)
   Genes: Suden_1101 or MetaCyc_GH9P_1145_MONOMER
   KEGG R04426

4. 3-Isopropylmalate hydro-lyase, EC 4.2.1.33
   (2R,3S)-3-isopropylmalate(2-) ⇌ 2-isopropylmaleate(2-) + H2O  (intracellular)
   Genes: Suden_1102 or Suden_2017 or MetaCyc_GH9P_1146_MONOMER or MetaCyc_GH9P_2072_MONOMER
   KEGG R04001

5. 2-Isopropylmalate hydro-lyase, EC 4.2.1.33
   (2S)-2-isopropylmalate(2-) ⇌ 2-isopropylmaleate(2-) + H2O  (intracellular)
   Genes: Suden_1102 or Suden_2017 or MetaCyc_GH9P_1146_MONOMER or MetaCyc_GH9P_2072_MONOMER
   KEGG R03968

6. L-leucine:NAD+ oxidoreductase (deaminating), EC 1.4.1.9
   H(+) + NADH(2-) + NH4(+) + 4-methyl-2-oxopentanoate ⇌ L-leucine zwitterion + H2O + NAD(+)  (intracellular)
   Genes: Suden_1877
   KEGG R01088

7. L-Leucine:2-oxoglutarate aminotransferase, EC 2.6.1.42, 2.6.1.6, 2.6.1.67
   4-methyl-2-oxopentanoate + L-glutamate ⇌ L-leucine zwitterion + 2-oxoglutarate  (intracellular)
   Genes: Suden_1877 or MetaCyc_GH9P_1932_MONOMER
   KEGG R01090

8. L-Valine:2-oxoglutarate aminotransferase, EC 2.6.1.42, 2.6.1.6
   3-methyl-2-oxobutanoate + L-glutamate ⇌ L-valine zwitterion + 2-oxoglutarate  (intracellular)
   Genes: Suden_1877 or MetaCyc_GH9P_1932_MONOMER
   KEGG R01214

9. L-Isoleucine:2-oxoglutarate aminotransferase, EC 2.6.1.42, 2.6.1.67
   2-oxoglutarate + L-isoleucine zwitterion ⇌ (S)-3-methyl-2-oxovalerate + L-glutamate  (intracellular)
   Genes: Suden_1877 or MetaCyc_GH9P_1932_MONOMER
   KEGG R02199

10. (R)-2,3-Dihydroxy-3-methylpentanoate hydro-lyase, EC 4.2.1.9
   H2O + (S)-3-methyl-2-oxovalerate ⇌ (2R,3R)-2,3-dihydroxy-3-methylpentanoate  (intracellular)
   Genes: Suden_0065 or MetaCyc_GH9P_70_MONOMER
   KEGG R05070

11. (R)-2,3-Dihydroxy-3-methylpentanoate:NADP+ oxidoreductase (isomerizing), EC 1.1.1.86
   H(+) + (R)-3-hydroxy-3-methyl-2-oxopentanoate + NADPH ⇌ (2R,3R)-2,3-dihydroxy-3-methylpentanoate + NADP(+)  (intracellular)
   Genes: Suden_0541
   KEGG R05068

12. (R)-2,3-Dihydroxy-3-methylbutanoate:NADP+ oxidoreductase (isomerizing), EC 1.1.1.86
   H(+) + 3-hydroxy-3-methyl-2-oxobutanoate + NADPH ⇌ NADP(+) + 2,3-dihydroxy-3-methylbutanoate  (intracellular)
   Genes: Suden_0541
   KEGG R04440

13. 2,3-Dihydroxy-3-methylbutanoate hydro-lyase, EC 4.2.1.9
   2,3-dihydroxy-3-methylbutanoate ⇌ H2O + 3-methyl-2-oxobutanoate  (intracellular)
   Genes: Suden_0065 or MetaCyc_GH9P_70_MONOMER
   KEGG R01209, R04441

14. acetyl-CoA:3-methyl-2-oxobutanoate C-acetyltransferase (thioester-hydrolysing, carboxymethyl-forming), EC 2.3.3.13, 4.1.3.12
   H2O + acetyl-CoA(4-) + 3-methyl-2-oxobutanoate ⇌ H(+) + CoA + (2S)-2-isopropylmalate(2-)  (intracellular)
   Genes: Suden_0861 or Suden_1890 or MetaCyc_GH9P_1945_MONOMER
   KEGG R01213

15. L-Valine:pyruvate aminotransferase, EC 2.6.1.66
   3-methyl-2-oxobutanoate + L-alanine zwitterion ⇌ L-valine zwitterion + pyruvate  (intracellular)
   Genes: Suden_1877
   KEGG R01215

16. pyruvate:2-oxobutanoate acetaldehydetransferase (decarboxylating), EC 2.2.1.6, 4.1.3.18
   H(+) + 2-oxobutanoate + pyruvate ⇌ (S)-2-hydroxy-2-ethyl-3-oxobutanoate + CO(2)  (intracellular)
   Genes: Suden_1140 or Suden_1141 or MetaCyc_GH9P_1184_MONOMER or MetaCyc_GH9P_1185_MONOMER
   KEGG R08648

17. (S)-2-Aceto-2-hydroxybutanoate:NADP+ oxidoreductase (isomerizing), EC 1.1.1.86, 5.4.99.3
   (S)-2-hydroxy-2-ethyl-3-oxobutanoate ⇌ (R)-3-hydroxy-3-methyl-2-oxopentanoate  (intracellular)
   Genes: Suden_0541
   KEGG R05069

18. pyruvate:pyruvate acetaldehydetransferase (decarboxylating), EC 2.2.1.6, 4.1.3.18
   H(+) + 2 pyruvate ⇌ CO(2) + 2-acetyllactate  (intracellular)
   Genes: Suden_1140 or Suden_1141 or MetaCyc_GH9P_1184_MONOMER or MetaCyc_GH9P_1185_MONOMER
   KEGG R00006, R00226

19. 2-Acetolactate methylmutase, EC 1.1.1.86, 5.4.99.3
   3-hydroxy-3-methyl-2-oxobutanoate ⇌ 2-acetyllactate  (intracellular)
   Genes: Suden_0541
   KEGG R03052, R05071

20. R01652, EC 1.1.1.85
   H(+) + (2S)-2-isopropyl-3-oxosuccinate(2-) ⇌ CO(2) + 4-methyl-2-oxopentanoate  (intracellular)
   Genes: Suden_1101
   KEGG R01652

21. L-Valine:NAD+ oxidoreductase(deaminating), EC 1.4.1.23, 1.4.1.9
   H(+) + NADH(2-) + NH4(+) + 3-methyl-2-oxobutanoate ⇌ L-valine zwitterion + H2O + NAD(+)  (intracellular)
   Genes: Suden_1877
   KEGG R01434

22. L-Isoleucine:NAD+ oxidoreductase(deaminating), EC 1.4.1.9
   H2O + L-isoleucine zwitterion + NAD(+) ⇌ H(+) + NADH(2-) + NH4(+) + (S)-3-methyl-2-oxovalerate  (intracellular)
   Genes: Suden_1877
   KEGG R02196

23. L-threonine ammonia-lyase (2-oxobutanoate-forming), EC 4.3.1.19
   NH4(+) + 2-oxobutanoate ⇌ L-threonine zwitterion  (intracellular)
   Genes: Suden_1143 or MetaCyc_GH9P_1187_MONOMER
   KEGG R00996

24. (R)-2-Methylmalate hydro-lyase, EC 4.2.1.35
   H2O + citraconate(2-) ⇌ D-citramalate(2-)  (intracellular)
   Genes: Suden_1102 or Suden_2017
   KEGG R03896

Genes: Suden_1143, MetaCyc_GH9P_1187_MONOMER, Suden_1877, MetaCyc_GH9P_1932_MONOMER, Suden_1102, Suden_2017, Suden_1101, Suden_0541, MetaCyc_GH9P_1146_MONOMER, MetaCyc_GH9P_2072_MONOMER, MetaCyc_GH9P_1145_MONOMER, Suden_0861, Suden_1890, MetaCyc_GH9P_1945_MONOMER, Suden_0065, MetaCyc_GH9P_70_MONOMER, Suden_1140, Suden_1141, MetaCyc_GH9P_1184_MONOMER, MetaCyc_GH9P_1185_MONOMER

Subsystem: Valine, leucine and isoleucine biosynthesis